A KEGG organism pathway
Organism: Francisella tularensis subsp. holarctica F92 (Prokaryotes > Bacteria > other Gammaproteobacteria > Francisella)
Projected from a reference pathway through KEGG orthologs, so not all of it need apply to this organism.
Only part of this genome's gene assignments is listed here.

[Genes]
  F92_04085: exodeoxyribonuclease I [K01141; EC 3.1.11.1]
  F92_03690: DNA ligase (NAD+) [K01972; EC 6.5.1.2]
  F92_02560: DNA polymerase III subunit alpha [K02337; EC 2.7.7.7]
  F92_00010: DNA polymerase III subunit beta [K02338; EC 2.7.7.7]
  F92_01165: DNA polymerase III subunit chi [K02339; EC 2.7.7.7]
  F92_10500: DNA polymerase III subunit delta [K02340; EC 2.7.7.7]
  F92_08875: DNA polymerase III subunit delta' [K02341; EC 2.7.7.7]
  F92_05545: DNA polymerase III subunit epsilon [K02342; EC 2.7.7.7]
  F92_10540: DNA polymerase III subunit gamma/tau [K02343; EC 2.7.7.7]
  F92_00075: single-strand DNA-binding protein [K03111]
  F92_01590: DNA mismatch repair protein MutS [K03555]
  F92_08730: DNA mismatch repair protein MutL [K03572]
  xseA (F92_04150): exodeoxyribonuclease VII large subunit [K03601; EC 3.1.11.6]
  F92_04155: exodeoxyribonuclease VII small subunit [K03602; EC 3.1.11.6]
  F92_09175: ATP-dependent DNA helicase UvrD/PcrA/SRS2 [K03657; EC 5.6.2.4]
  F92_08775: single-stranded-DNA-specific exonuclease [K07462; EC 3.1.-.-]

This pathway is Mismatch repair - Francisella tularensis subsp. holarctica F92.
KEGG pathway fts03430
Class: Genetic Information Processing > Replication and repair
